One subsystem of AGORA2 Staphylococcus epidermidis NIH051475, a genome-scale metabolic model of Staphylococcus epidermidis NIH051475, version 2.01: 9 reactions and 14 genes.

reaction | equation | compartment | EC | gene rule | PMID
D-Arabinonate hydro-lyase | D-Arabinonate <=> 2-Dehydro-3-deoxy-D-xylonate + H2O | cytosol | - | EQW00_RS08755 [WP_001831657.1] | -
L-arabinitol:NADP oxidoreductase | L-arabinitol + NADP+ <=> L-arabinose + H+ + NADPH | cytosol | 1.1.1.21 | HMPREF1385_RS10780 or HMPREF1385_RS05995 | -
L-arabinose isomerase | L-arabinose <=> L-Ribulose | cytosol | 5.3.1.4 | WP_002505843.1 or HMPREF1385_RS03240 or EQW00_RS03985 [WP_002468316.1] | -
2-dehydro-3-deoxygluconokinase | 2-Dehydro-3-deoxy-D-gluconate + ATP => 2-Dehydro-3-deoxy-D-gluconate 6-phosphate + ADP + H+ | cytosol | 2.7.1.178, 2.7.1.45 | HMPREF1385_RS00775 | -
D ribose aldose ketose isomerase | D-ribose <=> D-ribulose | cytosol | - | WP_002446384.1 or HMPREF1385_RS07900 | -
L-Galactono-1,4-lactone:oxygen 3-oxidoreductase | L-Galactono-1,4-lactone + O2 <=> L-ascorbate + Hydrogen peroxide + H+ | cytosol | - | hemY [WP_002469574.1] | -
ATP:D-galacturonate 1-phosphotransferase | ATP + D-Galacturonate <=> ADP + D-Galacturonate 1-phosphate | cytosol | - | udk [WP_001830824.1] | -
L-ribulose-5-phosphate 3-epimerase | L-Ribulose 5-phosphate <=> L-Xylulose 5-phosphate | cytosol | 5.1.3.22, 5.-.-.- | 1155130.3.645_38.peg | -
xylose isomerase | aldehydo-D-xylose <=> D-xylulose | cytosol | 5.3.1.5 | EQW00_RS09345 [WP_001831993.1] or HMPREF1385_RS09825 | -

Genes: EQW00_RS08755, HMPREF1385_RS10780, HMPREF1385_RS05995, WP_002505843.1, HMPREF1385_RS03240, EQW00_RS03985, HMPREF1385_RS00775, WP_002446384.1, HMPREF1385_RS07900, hemY, udk, 1155130.3.645_38.peg, EQW00_RS09345, HMPREF1385_RS09825

Subsystem: Pentose and glucuronate interconversions